bin_48 (hariszaf/microbetag): Pyrimidine metabolism
Organism: an organism or community that the file does not name
44 reactions and 33 genes.
The model file names no subsystems; reactions are grouped by the subsystem or pathway that their identifiers have in BiGG, VMH, KEGG or MetaCyc, so a group may be only a fragment of its pathway.

reaction | equation | compartment | EC | gene rule | PMID
ATP:CMP phosphotransferase | CMP + ATP + H+ ⇌ CDP + ADP | cytosol | 2.7.4.14, 2.7.4.25 | bin_48.peg.96 | -
2'-Deoxycytidine diphosphate:oxidized-thioredoxin 2'-oxidoreductase | CDP + trdrd → H2O + dCDP + trdox | cytosol | 1.17.4.1 | bin_48.peg.2385 or bin_48.peg.2382 | -
ATP:dCDP phosphotransferase | dCDP + ATP ⇌ dCTP + ADP | cytosol | 2.7.4.6 | bin_48.peg.72 | -
dCTP aminohydrolase | H2O + H+ + dCTP → NH3 + dUTP | cytosol | 3.5.4.13 | bin_48.peg.1845 | -
ATP:dUDP phosphotransferase | dUDP + ATP ⇌ dUTP + ADP | cytosol | 2.7.4.6 | bin_48.peg.72 | -
dUTP nucleotidohydrolase | H2O + dUTP → PPi + 2 H+ + dUMP | cytosol | 3.6.1.19, 3.6.1.23 | bin_48.peg.3612 | -
ATP:dUMP phosphotransferase | ATP + H+ + dUMP ⇌ ADP + dUDP | cytosol | 2.7.4.4, 2.7.4.9 | bin_48.peg.272 | -
2'-Deoxyuridine 5'-monophosphate phosphohydrolase | H2O + dUMP → Phosphate + Deoxyuridine | cytosol | 3.1.3.5 | bin_48.peg.1021 or bin_48.peg.1924 or bin_48.peg.1442 or bin_48.peg.1924 | -
ATP:deoxyuridine 5'-phosphotransferase | ATP + Deoxyuridine → dUMP + ADP + H+ | cytosol | 2.7.1.21 | bin_48.peg.2313 | -
5,10-Methylenetetrahydrofolate:dUMP C-methyltransferase | 5-10-Methylenetetrahydrofolate + dUMP → dTMP + Dihydrofolate | cytosol | 2.1.1.45 | bin_48.peg.879 | -
Thymidylate 5'-phosphohydrolase | dTMP + H2O → Phosphate + Thymidine | cytosol | 3.1.3.35, 3.1.3.5 | bin_48.peg.1924 or bin_48.peg.1021 or bin_48.peg.1442 | -
thymidine:phosphate deoxy-alpha-D-ribosyltransferase | Phosphate + Thymidine ⇌ Thymine + deoxyribose-1-phosphate | cytosol | 2.4.2.2, 2.4.2.4 | bin_48.peg.1235 | -
ATP:thymidine 5'-phosphotransferase | ATP + Thymidine → ADP + H+ + dTMP | cytosol | 2.7.1.21 | bin_48.peg.2313 | -
ATP:dTMP phosphotransferase | ATP + H+ + dTMP ⇌ ADP + dTDP | cytosol | 2.7.4.12, 2.7.4.13, 2.7.4.9 | bin_48.peg.272 | -
ATP:dTDP phosphotransferase | ATP + dTDP ⇌ ADP + TTP | cytosol | 2.7.4.6 | bin_48.peg.72 | -
ATP:dCMP phosphotransferase | dCMP + ATP + H+ ⇌ ADP + dCDP | cytosol | 2.7.4.14, 2.7.4.25 | bin_48.peg.96 | -
NADPH:oxidized-thioredoxin oxidoreductase | NADPH + H+ + trdox ⇌ NADP + trdrd | cytosol | 1.6.4.5, 1.8.1.9 | bin_48.peg.3470 or bin_48.peg.3660 or bin_48.peg.2394 or bin_48.peg.2030 or bin_48.peg.2630 | -
2'-Deoxyuridine 5'-triphosphate:oxydized-thioredoxin 2'-oxidoreductase | trdrd + CTP → trdox + H2O + dCTP | cytosol | 1.17.4.2 | bin_48.peg.2669 | -
2'-Deoxyuridine 5'-triphosphate:oxydized-thioredoxin 2'-oxidoreductase | UTP + trdrd → H2O + dUTP + trdox | cytosol | 1.17.4.2 | bin_48.peg.2669 | -
2'-Deoxyuridine 5'-diphosphate:oxidized-thioredoxin 2'-oxidoreductase | UDP + trdrd → H2O + dUDP + trdox | cytosol | 1.17.4.1 | bin_48.peg.2385 or bin_48.peg.2382 | -
ATP:CDP phosphotransferase | ATP + CDP ⇌ ADP + CTP | cytosol | 2.7.4.6 | bin_48.peg.72 | -
CTP aminohydrolase | H2O + CTP + H+ → NH3 + UTP | cytosol | 3.5.4.13 | bin_48.peg.1845 | -
Uridine triphosphate pyrophosphohydrolase | H2O + UTP → PPi + 2 H+ + UMP | cytosol | 3.6.1.19, 3.6.1.8 | bin_48.peg.847 | -
Uridine 5'-monophosphate phosphohydrolase | H2O + UMP → Uridine + Phosphate | cytosol | 3.1.3.5 | bin_48.peg.1021 or bin_48.peg.1442 or bin_48.peg.1924 | -
ATP:UMP phosphotransferase | ATP + H+ + UMP ⇌ ADP + UDP | cytosol | 2.7.4.14, 2.7.4.22, 2.7.4.4 | bin_48.peg.905 | -
UTP:L-glutamine amido-ligase (ADP-forming) | H2O + ATP + L-Glutamine + UTP → ADP + Phosphate + L-Glutamate + CTP + 2 H+ | cytosol | 6.3.4.2 | bin_48.peg.1916 | -
CTP diphosphohydrolase (diphosphate-forming) | H2O + CTP → PPi + CMP + 2 H+ | cytosol | 3.6.1.-, 3.6.1.65, 3.6.1.8 | bin_48.peg.847 | -
UTP:ammonia ligase(ADP-forming) | ATP + NH3 + UTP → ADP + Phosphate + CTP + 2 H+ | cytosol | 6.3.4.2 | bin_48.peg.1916 | -
ATP:UDP phosphotransferase | ATP + UDP ⇌ ADP + UTP | cytosol | 2.7.4.6 | bin_48.peg.72 | -
ATP:2'-deoxy-5-hydroxymethylcytidine-5'-diphosphate phosphotransferase | 2'-Deoxy-5-hydroxymethylcytidine-5'-diphosphate + ATP → 2'-Deoxy-5-hydroxymethylcytidine-5'-triphosphate + ADP | cytosol | 2.7.4.6 | bin_48.peg.72 | -
2'-Deoxycytidine 5'-monophosphate phosphohydrolase | H2O + dCMP → Deoxycytidine + Phosphate | cytosol | 3.1.3.-, 3.1.3.5 | bin_48.peg.1924 or bin_48.peg.1442 or bin_48.peg.1021 | -
Deoxycytidine aminohydrolase | H2O + H+ + Deoxycytidine → NH3 + Deoxyuridine | cytosol | 3.5.4.14, 3.5.4.5 | bin_48.peg.2074 | -
Orotidine-5'-phosphate:diphosphate phospho-alpha-D-ribosyl-transferase | PRPP + Orotate → PPi + H+ + Orotidylic acid | cytosol | 2.4.2.10 | bin_48.peg.3615 | -
orotidine-5'-phosphate carboxy-lyase (UMP-forming) | Orotidylic acid + H+ → UMP + CO2 | cytosol | 4.1.1.23 | bin_48.peg.1188 | -
(S)-Dihydroorotate amidohydrolase | H2O + S-Dihydroorotate ⇌ N-Carbamoyl-L-aspartate + H+ | cytosol | 3.5.2.3 | bin_48.peg.480 | -
2',3'-Cyclic CMP 3'-nucleotidohydrolase | 2',3'-Cyclic CMP + H2O → 3'-CMP + H+ | cytosol | 3.1.4.16 | bin_48.peg.3674 | -
Cytidine-5'-monophosphate phosphohydrolase | H2O + CMP → Phosphate + Cytidine | cytosol | 3.1.3.5, 3.1.3.91 | bin_48.peg.1924 or bin_48.peg.1442 or bin_48.peg.1021 | -
Cytidine aminohydrolase | H2O + H+ + Cytidine → NH3 + Uridine | cytosol | 3.5.4.5 | bin_48.peg.2074 | -
2',3'-Cyclic UMP 3'-nucleotidohydrolase | 2',3'-Cyclic UMP + H2O → 3'-UMP + H+ | cytosol | 3.1.4.16 | bin_48.peg.3674 | -
UMP:diphosphate phospho-alpha-D-ribosyltransferase | Uracil + PRPP → PPi + H+ + UMP | cytosol | 2.4.2.9 | bin_48.peg.986 | -
P1,P4-bis(5'-uridyl)-tetraphosphate uridylohydrolase | UppppU + H2O → UTP + H+ + UMP | cytosol | 3.6.1.17 | bin_48.peg.294 | -
hydrogen-carbonate:L-glutamine amido-ligase (ADP-forming, carbamate-phosphorylating) | H2O + 2 ATP + L-Glutamine + H2CO3 → 2 ADP + Phosphate + L-Glutamate + 2 H+ + Carbamoylphosphate | cytosol | 6.3.5.5 | bin_48.peg.104 and bin_48.peg.105 | -
Carbamoyl-phosphate:L-aspartate carbamoyltransferase | L-Aspartate + Carbamoylphosphate → Phosphate + H+ + N-Carbamoyl-L-aspartate | cytosol | 2.1.3.2 | bin_48.peg.827 | -
Cytidine-5'-monophosphate phosphoribohydrolase | H2O + CMP ⇌ Cytosine + ribose-5-phosphate | cytosol | 3.2.2.10 | bin_48.peg.914 | -

Genes: bin_48.peg.96, bin_48.peg.72, bin_48.peg.1924, bin_48.peg.1442, bin_48.peg.1021, bin_48.peg.2669, bin_48.peg.1188, bin_48.peg.3615, bin_48.peg.480, bin_48.peg.3674, bin_48.peg.847, bin_48.peg.1235, bin_48.peg.2313, bin_48.peg.986, bin_48.peg.1916, bin_48.peg.827, bin_48.peg.294, bin_48.peg.1845, bin_48.peg.104, bin_48.peg.105, bin_48.peg.272, bin_48.peg.2074, bin_48.peg.914, bin_48.peg.2385, bin_48.peg.2382, bin_48.peg.905, bin_48.peg.3612, bin_48.peg.3470, bin_48.peg.3660, bin_48.peg.2394, bin_48.peg.2030, bin_48.peg.2630, bin_48.peg.879